Reactions with no subsystem in Geobacter metallireducens (strain GS-15 / ATCC 53774 / DSM 7210) (part 2 of 5)
Subsystem of Path2Models BMID000000140926, a genome-scale metabolic model of Geobacter metallireducens (strain GS-15 / ATCC 53774 / DSM 7210). It holds 728 reactions and 525 genes.

reaction | equation | compartment | EC | gene rule | PMID
MNXR22323_i | 3-oxochol-4,22-dien-24-oyl-CoA + H2O ⇌ 22-hydroxy-3-oxochol-4-en-24-oyl-CoA | intracellular | 4.2.1.- | - | -
MNXR22324_i | H(+) + NADH(2-) + 3,22-dioxochol-4-en-24-oyl-CoA ⇌ NAD(+) + 22-hydroxy-3-oxochol-4-en-24-oyl-CoA | intracellular | 1.1.1.35 | MetaCyc_GHNY_1744_MONOMER or MetaCyc_GHNY_2241_MONOMER or MetaCyc_GHNY_2110_MONOMER or MetaCyc_GHNY_2307_MONOMER | -
MNXR5767_i | H(+) + NADH(2-) + oxalatosuccinate(3-) ⇌ D-threo-isocitrate(3-) + NAD(+) | intracellular | 1.1.1.-, 1.1.1.41 | MetaCyc_GHNY_1379_MONOMER | -
MNXR444_i | H2O + cis-aconitate(3-) ⇌ D-threo-isocitrate(3-) | intracellular | 4.2.1.3 | MetaCyc_GHNY_1024_MONOMER or MetaCyc_GHNY_1948_MONOMER or MetaCyc_GHNY_2801_MONOMER | -
RXN-14047 | citrate ⇌ D-threo-isocitrate(3-) | intracellular | - | MetaCyc_GHNY_1024_MONOMER or MetaCyc_GHNY_1948_MONOMER or MetaCyc_GHNY_2801_MONOMER | -
MNXR3074_i | D-threo-isocitrate(3-) ⇌ succinate(2-) + glyoxylate | intracellular | 4.1.3.1 | - | -
MNXR62931_i | H(+) + 2-iminoacetate + H2O ⇌ NH4(+) + glyoxylate | intracellular | 1.4.3.19 | - | -
MNXR61515_i | an alkylamine + a [protein]-L-glutamine ⇌ NH4(+) + a protein-N5-alkylglutamine | intracellular | 2.3.2.13 | MetaCyc_GHNY_53_MONOMER or MetaCyc_GHNY_1095_MONOMER or MetaCyc_GHNY_1659_MONOMER | -
MNXR24109_i | H2O + [tRNAArg2]-adenosine34 ⇌ NH4(+) + [tRNAArg2]-inosine34 | intracellular | 3.5.4.- | MetaCyc_GHNY_3577_MONOMER | -
MNXR24220_i | 7 H(+) + nitrite + 6 a reduced cytochrome c552 ⇌ 6 an oxidized cytochrome c552 + NH4(+) + 2 H2O | intracellular | 1.7.2.2 | MetaCyc_GHNY_295_MONOMER or MetaCyc_GHNY_297_MONOMER | -
MNXR61471_i | 7 H(+) + nitrite + 6 a reduced c-type cytochrome ⇌ NH4(+) + 2 H2O + 6 ferricytochrome c | intracellular | 1.7.2.2 | MetaCyc_GHNY_295_MONOMER or MetaCyc_GHNY_297_MONOMER | -
MNXR62554_i | H2O + 2 ferricytochrome c + dinitrogen ⇌ 2 H(+) + 2 a reduced c-type cytochrome + dinitrogen oxide | intracellular | 1.7.2.4 | - | -
MNXR62051_i | H2O + nitric oxide + ferricytochrome c ⇌ 2 H(+) + nitrite + a reduced c-type cytochrome | intracellular | 1.7.2.1 | - | -
MNXR63084_i | a reduced c-type cytochrome + an oxidized cytochrome c554 ⇌ a reduced cytochrome c554 + ferricytochrome c | intracellular | - | - | -
MNXR61976_i | H2O + 2 ferricytochrome c + hydroxylamine ⇌ 5 H(+) + nitrite + 2 a reduced c-type cytochrome | intracellular | 1.7.2.- | MetaCyc_GHNY_2664_MONOMER | -
MNXR62050_i | H2O + 2 ferricytochrome c + dinitrogen oxide ⇌ 2 H(+) + 2 a reduced c-type cytochrome + 2 nitric oxide | intracellular | 1.7.2.5 | MetaCyc_GHNY_3546_MONOMER | -
MNXR63083_i | 3 H(+) + a reduced c-type cytochrome + nitric oxide ⇌ ferricytochrome c + hydroxylamine | intracellular | 1.7.2.- | - | -
MNXR61915_i | 2 H2O + 2 ferricytochrome c ⇌ 2 a reduced c-type cytochrome + hydrogen peroxide | intracellular | 1.11.1.5 | MetaCyc_GHNY_184_MONOMER | -
MNXR61914_i | 2 H2O + 4 ferricytochrome c ⇌ 4 a reduced c-type cytochrome + dioxygen | intracellular | 1.9.3.1 | MetaCyc_GHNY_250_MONOMER or MetaCyc_GHNY_251_MONOMER or MetaCyc_GHNY_253_MONOMER | -
RXN-13991 | a 7,8-dihydroxy-long-chain acyl-[acp]: + dioxygen + a reduced flavodoxin ⇌ 7-oxoheptanoyl-[acyl-carrier-protein]: + an n-alkanal + 2 H2O + an oxidized flavodoxin | intracellular | - | - | -
RXN-13834 | acyl-[acyl-carrier protein] + 2 a reduced flavodoxin + 3 dioxygen ⇌ a pimelyl-[acp] + an n-alkanal + 2 an oxidized flavodoxin + 3 H2O + H(+) | intracellular | - | - | -
RXN-13837 | 7-oxoheptanoyl-[acyl-carrier-protein]: + an oxidized flavodoxin + H2O ⇌ a pimelyl-[acp] + a reduced flavodoxin + H(+) | intracellular | - | - | -
RXN-13836 | a 7-hydroxy-long-chain acyl-[acp]: + a reduced flavodoxin + dioxygen ⇌ a 7,8-dihydroxy-long-chain acyl-[acp]: + an oxidized flavodoxin + H2O | intracellular | - | - | -
RXN-13835 | acyl-[acyl-carrier protein] + a reduced flavodoxin + dioxygen ⇌ a 7-hydroxy-long-chain acyl-[acp]: + an oxidized flavodoxin + H2O | intracellular | - | - | -
MNXR24364_i | H2O + an oxidized flavodoxin + dUTP(3-) ⇌ UTP (3-) + a reduced flavodoxin | intracellular | - | - | -
MNXR24363_i | H2O + dCTP(3-) + an oxidized flavodoxin ⇌ a reduced flavodoxin + CTP(3-) | intracellular | - | - | -
MNXR24365_i | H2O + dATP + an oxidized flavodoxin ⇌ ATP + a reduced flavodoxin | intracellular | - | - | -
MNXR24366_i | H2O + dGTP(3-) + an oxidized flavodoxin ⇌ a reduced flavodoxin + GTP | intracellular | - | - | -
MNXR63932_i | H(+) + a 1,2-diacylglycerol-3-phosphate + CTP(3-) ⇌ diphosphate(3-) + a CDP-2,3,4-saturated-diacylglycerol | intracellular | 2.7.7.41 | MetaCyc_GHNY_1271_MONOMER | -
MNXR4373_i: diphosphate phosphohydrolase | H(+) + 2 phosphate ⇌ diphosphate(3-) + H2O | intracellular | 3.6.1.1 | MetaCyc_GHNY_505_MONOMER or MetaCyc_GHNY_3284_MONOMER | -
MNXR8828_i: GTP:GTP guanylyltransferase | 2 diphosphate(3-) + c-di-GMP(2-) ⇌ 2 GTP | intracellular | 2.7.7.65 | MetaCyc_GHNY_43_MONOMER or MetaCyc_GHNY_789_MONOMER or MetaCyc_GHNY_847_MONOMER or MetaCyc_GHNY_965_MONOMER or MetaCyc_GHNY_2027_MONOMER or MetaCyc_GHNY_2464_MONOMER or MetaCyc_GHNY_2667_MONOMER or MetaCyc_GHNY_3028_MONOMER | -
MNXR59141_i: Deoxynucleoside triphosphate:DNA deoxynucleotidyltransferase | 2'-deoxyribonucleoside triphosphate + DNA ⇌ diphosphate(3-) + DNA | intracellular | 2.7.7.31, 2.7.7.49, 2.7.7.7 | MetaCyc_GHNY_3101_MONOMER or MetaCyc_GHNY_2_MONOMER or MetaCyc_GHNY_1230_MONOMER or MetaCyc_GHNY_2337_MONOMER or MetaCyc_GHNY_2358_MONOMER or MetaCyc_GHNY_3029_MONOMER | -
MNXR36914_i | DNA + 2,6-diamino-5-formamido-4-hydroxypyrimidine ⇌ a DNA containing ring-opened 7-methylguanine + H2O | intracellular | 3.2.2.23 | MetaCyc_GHNY_1221_MONOMER | -
MNXR61655_i | H2O + a RNA-DNA hybrid ⇌ DNA + a nucleoside monophosphate | intracellular | 3.1.26.4 | MetaCyc_GHNY_943_MONOMER or MetaCyc_GHNY_2909_MONOMER | -
MNXR36946_i | H2O + ribonucleoside triphosphate ⇌ H(+) + diphosphate(3-) + a nucleoside monophosphate | intracellular | 3.6.1.19 | MetaCyc_GHNY_2438_MONOMER | -
MNXR38001_i | a tRNA precursor with a 5' extension and a short 3' extension ⇌ a tRNA precursor with a 5' extension + a nucleoside monophosphate | intracellular | 3.1.13.5 | - | -
MNXR37999_i | ribonucleoside diphosphate + a tRNA precursor with a 5' extension ⇌ a tRNA precursor with a 5' extension and a short 3' extension + phosphate | intracellular | 2.7.7.56 | MetaCyc_GHNY_1911_MONOMER | -
MNXR24313_i | a polycistronic tRNA precursor ⇌ a tRNA precursor with a 5' extension and a short 3' extension + a polycistronic tRNA precursor | intracellular | 3.1.26.12 | MetaCyc_GHNY_2584_MONOMER or MetaCyc_GHNY_3237_MONOMER | -
MNXR19665_i | a tRNA precursor with a 5' extension and a short 3' extension ⇌ a single-stranded RNA + a tRNA precursor with a short 3' extension | intracellular | 3.1.26.5 | MetaCyc_GHNY_3237_MONOMER | -
MNXR19661_i | RNase E degradation substrate mRNA ⇌ a single-stranded RNA | intracellular | 3.1.26.12 | MetaCyc_GHNY_2584_MONOMER or MetaCyc_GHNY_3237_MONOMER | -
MNXR24321_i | RNase E mRNA processing substrate ⇌ RNase E processing product mRNA + a single-stranded RNA | intracellular | 3.1.26.12 | MetaCyc_GHNY_2584_MONOMER or MetaCyc_GHNY_3237_MONOMER | -
MNXR24322_i | 5S rRNA + 2 a single-stranded RNA ⇌ 9S rRNA | intracellular | 3.1.26.12 | MetaCyc_GHNY_2584_MONOMER or MetaCyc_GHNY_3237_MONOMER | -
MNXR19663_i | RNase III mRNA processing substrate ⇌ RNase III processing product mRNA + 2 a single-stranded RNA | intracellular | 3.1.26.3 | MetaCyc_GHNY_3237_MONOMER | -
MNXR24308_i | a tRNA precursor with a 5' extension ⇌ a single-stranded RNA + an uncharged tRNA | intracellular | 3.1.26.5 | MetaCyc_GHNY_3237_MONOMER | -
MNXR24323_i | RNase G degradation substrate mRNA ⇌ 2 a single-stranded RNA | intracellular | 3.1.26.12 | MetaCyc_GHNY_2584_MONOMER or MetaCyc_GHNY_3237_MONOMER | -
MNXR38000_i | ribonucleoside diphosphate + an uncharged tRNA ⇌ a tRNA precursor with a short 3' extension + phosphate | intracellular | 2.7.7.56 | MetaCyc_GHNY_1911_MONOMER | -
MNXR38002_i | a tRNA precursor with a short 3' extension ⇌ an uncharged tRNA + a nucleoside monophosphate | intracellular | 3.1.13.5 | - | -
MNXR37944_i | a tRNA precursor with a 5' extension and a long 3' trailer ⇌ a tRNA precursor with a 5' extension + a nucleoside monophosphate | intracellular | 3.1.13.1 | MetaCyc_GHNY_1406_MONOMER | -
MNXR61637_i | H2O + single-stranded DNA ⇌ a single-stranded oligodeoxyribonucleotide + a nucleoside monophosphate | intracellular | 3.1.11.6 | MetaCyc_GHNY_1876_MONOMER or MetaCyc_GHNY_1972_MONOMER | -
MNXR36394_i: 5'-ribonucleotide phosphohydrolase | H2O + a nucleoside monophosphate ⇌ ribonucleoside + phosphate | intracellular | 3.1.3.31, 3.1.3.5 | MetaCyc_GHNY_1441_MONOMER | -
MNXR36848_i | a nucleoside monophosphate ⇌ RNase II degradation substrate mRNA | intracellular | 3.1.13.1 | MetaCyc_GHNY_3237_MONOMER | -
MNXR37998_i | a tRNA precursor with a 5' extension and a long 3' trailer ⇌ a tRNA precursor with a 5' extension and a short 3' extension + a nucleoside monophosphate | intracellular | 3.1.13.1 | MetaCyc_GHNY_3237_MONOMER | -
MNXR24306_i | a polycistronic tRNA precursor ⇌ a polycistronic tRNA precursor + a tRNA precursor with a 5' extension and a long 3' trailer | intracellular | 3.1.26.12 | MetaCyc_GHNY_2584_MONOMER or MetaCyc_GHNY_3237_MONOMER | -
MNXR21418_i | a carboxy-adenylated small subunit of molybdopterin synthase + diphosphate(3-) ⇌ a small subunit of molybdopterin synthase + ATP | intracellular | 2.7.7.80 | - | -
MNXR63849_i | H(+) + diphosphate(3-) + CMP-N-acetyl-beta-neuraminate ⇌ CTP(3-) + N-acetylneuraminate | intracellular | 2.7.7.43 | - | -
MNXR62044_i | H2O + N-acetyl-alpha-D-mannosamine + phosphoenolpyruvate ⇌ phosphate + N-acetylneuraminate | intracellular | 2.5.1.56 | MetaCyc_GHNY_457_MONOMER | -
MNXR9881_i | 2 H2O + CTP(3-) ⇌ H(+) + 2 H(+) + CMP + 2 phosphate | intracellular | 3.6.1.5 | - | -
MNXR57146_i: CTP:N-acylneuraminate cytidylyltransferase | diphosphate(3-) + CMP-N-acyl-beta-neuraminate ⇌ N-acylneuraminate + CTP(3-) | intracellular | 2.7.7.43 | MetaCyc_GHNY_456_MONOMER | -
MNXR14612_i | diphosphate(3-) + RNA ⇌ RNA + ribonucleoside triphosphate | intracellular | 2.7.7.48, 2.7.7.6 | MetaCyc_GHNY_627_MONOMER or MetaCyc_GHNY_626_MONOMER or MetaCyc_GHNY_660_MONOMER or MetaCyc_GHNY_2650_MONOMER | -
MNXR17217_i | RNA + ribonucleoside diphosphate ⇌ RNA + phosphate | intracellular | 2.7.7.56, 2.7.7.8 | MetaCyc_GHNY_1911_MONOMER or MetaCyc_GHNY_1616_MONOMER | -
MNXR61660_i | RNA + H2O ⇌ a 3' phosphooligonucleotide + nucleoside 3'-phosphate | intracellular | 3.1.27.1, 3.1.27.5 | MetaCyc_GHNY_3237_MONOMER | -
MNXR7456_i: 2'-Deoxyribonucleoside triphosphate:oxydized-thioredoxin 2'-oxidoreductase | thioredoxin + ribonucleoside triphosphate ⇌ thioredoxin disulfide + H2O + 2'-deoxyribonucleoside triphosphate | intracellular | 1.17.4.2 | MetaCyc_GHNY_1946_MONOMER or MetaCyc_GHNY_1947_MONOMER | -
MNXR15807_i: O3-acetyl-L-serine:thiosulfate 2-amino-2-carboxyethyltransferase (reducing, L-cysteine-forming) | H(+) + thioredoxin + trioxidosulfanidosulfate(1-) + O-acetyl-L-serine zwitterion ⇌ thioredoxin disulfide + acetate + L-cysteine zwitterion + HSO(3)(-) | intracellular | 2.5.1.47, 2.5.1.49, 4.2.99.8 | Gmet_0264 or Gmet_1558 or Gmet_2988 or Gmet_0819 or Gmet_1566 or Gmet_2390 | -
MNXR1171_i: citrate oxaloacetate-lyase (forming acetate from the pro-S carboxymethyl group of citrate) | citrate ⇌ acetate + oxaloacetate | intracellular | 4.1.3.6 | Gmet_1124 or Gmet_2689 | -
MNXR15376_i: O3-Acetyl-L-serine acetate-lyase (adding hydrogen sulfide) | 2 H(+) + acetate + L-selenocysteine zwitterion ⇌ H(+) + O-acetyl-L-serine zwitterion + hydrogen selenide | intracellular | 2.5.1.47 | MetaCyc_GHNY_826_MONOMER or MetaCyc_GHNY_2429_MONOMER or MetaCyc_GHNY_265_MONOMER or MetaCyc_GHNY_705_MONOMER or MetaCyc_GHNY_1582_MONOMER or MetaCyc_GHNY_3034_MONOMER | -
MNXR585_i: O-acetyl-L-homoserine:methanethiol 3-amino-3-carboxypropyltransferase | H(+) + acetate + L-methionine zwitterion ⇌ methanethiol + O-acetyl-L-homoserine zwitterion | intracellular | 2.5.1.49, 4.2.99.10 | MetaCyc_GHNY_826_MONOMER or MetaCyc_GHNY_2429_MONOMER | -
RXN-14007 | 1-methylthio-xylulose 5-phosphate: C6H11O7PS + 2 H(+) ⇌ 1-deoxy-D-xylulose 5-phosphate(2-) + methanethiol | intracellular | - | - | -
MNXR17318_i: R07464 | 4-methyl-5-(2-phosphonatooxyethyl)thiazole(2-) ⇌ C15815 + 1-deoxy-D-xylulose 5-phosphate(2-) + L-tyrosine zwitterion | intracellular | - | Gmet_2934 | -
MNXR17319_i: R07465 | 2-iminoacetate + C15815 + L-tyrosine zwitterion ⇌ 4-methyl-5-(2-phosphonatooxyethyl)thiazole(2-) | intracellular | - | Gmet_2934 | -
MNXR24802_i | 2-iminoacetate + 1-deoxy-D-xylulose 5-phosphate(2-) + a thiocarboxy-adenylated-[ThiS-Protein] ⇌ a ThiS sulfur-carrier protein + 2 H2O + (R,Z)- 2-(2-carboxy-4-methylthiazol-5(2H)-ylidene)ethyl phosphate | intracellular | 2.8.1.10 | MetaCyc_GHNY_2980_MONOMER | -
MNXR24017_i | diphosphate(3-) + a carboxy-adenylated-[ThiS sulfur-carrier protein] ⇌ a ThiS sulfur-carrier protein + ATP | intracellular | 2.7.7.73 | - | -
MNXR62641_i | 2 H(+) + 2-Methyl-4-amino-5-hydroxymethylpyrimidine diphosphate + (R,Z)- 2-(2-carboxy-4-methylthiazol-5(2H)-ylidene)ethyl phosphate ⇌ diphosphate(3-) + CO(2) + thiamine(1+) monophosphate(2-) | intracellular | 2.5.1.3 | MetaCyc_GHNY_2981_MONOMER | -
MNXR61462_i | 2 H(+) + 2 ferrocytochrome b-561 + CO(2) ⇌ 2 ferricytochrome b-561 + H2O + carbon monoxide | intracellular | 1.2.2.4 | MetaCyc_GHNY_1938_MONOMER | -
MNXR57132_i | H(+) + CO(2) + reduced ferredoxin ⇌ oxidized ferredoxin + H2O + carbon monoxide | intracellular | 1.2.7.4 | MetaCyc_GHNY_1938_MONOMER | -
MNXR57577_i | 3 H(+) + 5'-deoxyadenosine + formate + L-methionine zwitterion + 4-amino-2-methyl-5-phosphonatomethylpyrimidine(2-) + carbon monoxide ⇌ S-adenosyl-L-methionine + 5-amino-1-(5-phosphonato-D-ribosyl)imidazol-3-ium | intracellular | 4.1.99.17 | MetaCyc_GHNY_2954_MONOMER | -
MNXR5286_i | H(+) + 2 S-adenosyl-L-homocysteine + precorrin-2(7-) ⇌ 2 S-adenosyl-L-methionine + uroporphyrinogen III(8-) | intracellular | 2.1.1.107 | MetaCyc_GHNY_3280_MONOMER | -
MNXR62389_i | S-adenosyl-L-homocysteine + malonyl-CoA methyl ester ⇌ S-adenosyl-L-methionine + malonyl-CoA | intracellular | 2.1.1.197 | - | -
MNXR63796_i | H(+) + a dodecanoyl-[acp] + malonyl-CoA ⇌ CoA + CO(2) + a 3-oxo-myristoyl-[acp] | intracellular | 2.3.1.41 | MetaCyc_GHNY_1722_MONOMER or MetaCyc_GHNY_1723_MONOMER or MetaCyc_GHNY_257_MONOMER or MetaCyc_GHNY_288_MONOMER or MetaCyc_GHNY_1624_MONOMER or MetaCyc_GHNY_1628_MONOMER or MetaCyc_GHNY_2730_MONOMER or MetaCyc_GHNY_3319_MONOMER | -
MNXR23878_i | H(+) + NADPH + a 3-oxo-myristoyl-[acp] ⇌ NADP(+) + an (3R)-3-hydroxymyristoyl-[acp] | intracellular | 1.1.1.100 | - | -
MNXR23879_i | H2O + a trans tetradec-2-enoyl-[acp] ⇌ an (3R)-3-hydroxymyristoyl-[acp] | intracellular | 4.2.1.59 | MetaCyc_GHNY_1724_MONOMER or MetaCyc_GHNY_2393_MONOMER or MetaCyc_GHNY_257_MONOMER or MetaCyc_GHNY_2730_MONOMER | -
MNXR38095_i | UDP-N-acetyl-alpha-D-glucosamine(2-) + an (3R)-3-hydroxymyristoyl-[acp] ⇌ UDP-3-O-[(3R)-3-hydroxytetradecanoyl]-N-acetyl-alpha-D-glucosamine + holo-[acyl-carrier protein] | intracellular | 2.3.1.129 | MetaCyc_GHNY_2392_MONOMER or MetaCyc_GHNY_2605_MONOMER | -
MNXR61130_i: acyl-ACP:sn-glycerol-3-phosphate 1-O-acyltransferase | sn-glycerol 3-phosphate(2-) + acyl-[acyl-carrier protein] ⇌ 1-acyl-sn-glycerol 3-phosphate + holo-[acyl-carrier protein] | intracellular | 2.3.1.15 | MetaCyc_GHNY_1623_MONOMER | -
MNXR63931_i | a 1,2-diacylglycerol-3-phosphate + holo-[acyl-carrier protein] ⇌ 1-acyl-sn-glycerol 3-phosphate + a 2,3,4-saturated fatty acyl-[acp] | intracellular | 2.3.1.51 | MetaCyc_GHNY_363_MONOMER | -
MNXR61131_i: acyl-ACP:1-acyl-sn-glycerol-3-phosphate 2-O-acyltransferase | a 1,2-diacylglycerol-3-phosphate + holo-[acyl-carrier protein] ⇌ 1-acyl-sn-glycerol 3-phosphate + acyl-[acyl-carrier protein] | intracellular | 2.3.1.51 | MetaCyc_GHNY_363_MONOMER | -
MNXR56671_i: acyl-[acyl-carrier-protein]:NAD+ oxidoreductase | H(+) + NADH(2-) + a trans-2-enoyl-[acyl-carrier protein] ⇌ NAD(+) + acyl-[acyl-carrier protein] | intracellular | 1.3.1.9 | MetaCyc_GHNY_2596_MONOMER | -
MNXR3068_i | D-threo-isocitrate(3-) + NAD(+) ⇌ NADH(2-) + CO(2) + 2-oxoglutarate | intracellular | 1.1.1.286, 1.1.1.41 | MetaCyc_GHNY_1379_MONOMER | -
MNXR62712_i | H(+) + 2-oxoglutarate + an aminated amine donor ⇌ L-glutamate + a deaminated amine donor | intracellular | 2.6.1.- | - | -
MNXR63614_i | 2 H2O + 2 ATP + 2 L-glutamine zwitterion + cobyrinate ⇌ 3 H(+) + 2 ADP + 2 L-glutamate + 2 phosphate + cob(II)yrinic acid a,c diamide(4-) | intracellular | 6.3.5.11 | MetaCyc_GHNY_1641_MONOMER or MetaCyc_GHNY_2771_MONOMER or MetaCyc_GHNY_2822_MONOMER | -
MNXR62101_i | 3 H(+) + flavin mononucleotide + 2 cob(I)yrinate a,c-diamide ⇌ FMNH2 + 2 cob(II)yrinic acid a,c diamide(4-) | intracellular | 1.16.8.1 | - | -
MNXR23444_i | H(+) + NADH(2-) + FMNH2 + dioxygen ⇌ 5,6-dimethylbenzimidazole + D-erythrose 4-phosphate(2-) + unknown + NAD(+) | intracellular | 1.14.99.40 | - | -
MNXR24134_i | selenophosphate + tRNA containing 5-methylaminomethyl-2-thiouridylate ⇌ tRNA containing 5-methylaminomethyl-2-selenouridine + unknown | intracellular | - | MetaCyc_GHNY_2423_MONOMER | -
MNXR56781_i: Hydrogen:NAD+ oxidoreductase | H(+) + NADH(2-) ⇌ NAD(+) + H2 | intracellular | 1.12.1.2, 1.8.1.15 | MetaCyc_GHNY_1118_MONOMER or MetaCyc_GHNY_1120_MONOMER | -
MNXR62576_i | 2 H(+) + a reduced hydrogenase 3 ⇌ an oxidized hydrogenase 3 + H2 | intracellular | - | - | -
MNXR22038_i | H(+) + a reduced hydrogenase 3 + CO(2) ⇌ an oxidized hydrogenase 3 + formate | intracellular | - | MetaCyc_GHNY_1071_MONOMER or MetaCyc_GHNY_2114_MONOMER | -
MNXR2834_i: GTP 7,8-8,9-dihydrolase | H2O + GTP ⇌ H(+) + formate + 7,8-dihydroneopterin 3'-triphosphate(4-) | intracellular | 3.5.4.16 | MetaCyc_GHNY_1046_MONOMER or MetaCyc_GHNY_2133_MONOMER or MetaCyc_GHNY_3120_MONOMER | -
MNXR2552_i: glycinamide ribonucleotide transformylase | H(+) + N(2)-formyl-N(1)-(5-phospho-D-ribosyl)glycinamide(2-) + ADP + phosphate ⇌ ATP + formate + N(1)-(5-phospho-D-ribosyl)glycinamide(1-) | intracellular | 2.1.2.- | MetaCyc_GHNY_3238_MONOMER | -
MNXR7342_i: Formyl-L-methionyl peptide amidohydrolase | H2O + formyl-L-methionyl peptide ⇌ H(+) + formate + methionyl peptide | intracellular | 3.5.1.88 | MetaCyc_GHNY_3386_MONOMER | -
MNXR20824_i | H2O + GTP ⇌ H(+) + diphosphate(3-) + 7,8-dihydro-D-neopterin 2',3'-cyclic phosphate(1-) + formate | intracellular | 3.5.4.n2 | MetaCyc_GHNY_1046_MONOMER or MetaCyc_GHNY_2133_MONOMER | -
MNXR57340_i: formate:acceptor oxidoreductase | H(+) + formate + an oxidized electron acceptor ⇌ CO(2) + AH2 | intracellular | 1.1.99.33 | MetaCyc_GHNY_1071_MONOMER or MetaCyc_GHNY_2114_MONOMER | -
MNXR64202_i | H2O + 4-methylphenol + an oxidized electron acceptor ⇌ AH2 + dioxygen + toluene | intracellular | 1.14.13.- | - | -
MNXR62678_i | 3-oxo-23,24-bisnorchol-4-en-22-oyl-CoA + an oxidized electron acceptor ⇌ 3-oxo-23,24-bisnorchol-4,17(20)-dien-22-oyl-CoA + AH2 | intracellular | 1.3.99.- | MetaCyc_GHNY_2237_MONOMER | -
MNXR62671_i | AH2 + 3-oxocholest-4,24-dien-26-oyl-CoA ⇌ 3-oxocholest-4-en-26-oyl-CoA + an oxidized electron acceptor | intracellular | 1.3.99.- | - | -
MNXR62670_i | 2 H(+) + 3-oxocholest-4-en-26-oate + CoA + ATP ⇌ diphosphate(3-) + AMP + 3-oxocholest-4-en-26-oyl-CoA | intracellular | 6.2.1.3 | MetaCyc_GHNY_2730_MONOMER | -
MNXR63502_i | H(+) + ATP + molybdopterin(3-) ⇌ diphosphate(3-) + adenylyl-molybdopterin | intracellular | 2.7.7.75 | MetaCyc_GHNY_1045_MONOMER | -
MNXR61222_i: adenylyl-molybdopterin:molybdate molybdate transferase (AMP-forming) | H(+) + molybdic acid + adenylyl-molybdopterin ⇌ 3 H(+) + AMP + H2O + MoO2-molybdopterin cofactor | intracellular | 2.10.1.1 | MetaCyc_GHNY_1047_MONOMER | -
MNXR62640_i | 2 H(+) + 2-Methyl-4-amino-5-hydroxymethylpyrimidine diphosphate + 2-(2-carboxy-4-methylthiazol-5-yl)ethyl phosphate ⇌ diphosphate(3-) + CO(2) + thiamine(1+) monophosphate(2-) | intracellular | 2.5.1.3 | MetaCyc_GHNY_2953_MONOMER | -
MNXR20389_i | glycine + a [glycine-cleavage complex H protein] N6-lipoyl-L-lysine ⇌ a [glycine-cleavage complex H protein] N6-aminomethyldihydrolipoyl-L-lysine + CO(2) | intracellular | 1.4.4.2 | MetaCyc_GHNY_3197_MONOMER or MetaCyc_GHNY_3198_MONOMER | -
MNXR24112_i | H(+) + pyruvate + a [pyruvate dehydrogenase E2 protein] N6-lipoyl-L-lysine ⇌ CO(2) + a [pyruvate dehydrogenase E2 protein] N6-S-acetyldihydrolipoyl-L-lysine | intracellular | 1.2.4.1 | - | -
MNXR62612_i | Thiamine diphosphate + a [pyruvate dehydrogenase E2 protein] N6-S-acetyldihydrolipoyl-L-lysine ⇌ a [pyruvate dehydrogenase E2 protein] N6-lipoyl-L-lysine + 2-Hydroxyethyl-ThPP | intracellular | - | - | -
MNXR56370_i: 2-Acetolactate pyruvate-lyase (carboxylating) | pyruvate + 2-Hydroxyethyl-ThPP ⇌ H(+) + 2-acetyllactate + Thiamine diphosphate | intracellular | 2.2.1.6 | Gmet_1260 or Gmet_1261 | -
RXN-13824 | precorrin-6B + S-adenosyl-L-methionine ⇌ precorrin-7: C44H52N4O14 + S-adenosyl-L-homocysteine + CO(2) + 3 H(+) | intracellular | - | MetaCyc_GHNY_483_MONOMER | -
MNXR57541_i | H(+) + S-adenosyl-L-homocysteine + N1-methylguanine9 in tRNA ⇌ guanine9 in tRNA + S-adenosyl-L-methionine | intracellular | 2.1.1.221 | MetaCyc_GHNY_2912_MONOMER | -
MNXR57540_i | H(+) + S-adenosyl-L-homocysteine + N1-methylguanine37 in tRNA ⇌ guanine37 in tRNA + S-adenosyl-L-methionine | intracellular | 2.1.1.228 | MetaCyc_GHNY_2912_MONOMER | -
MNXR19361_i | H(+) + S-adenosyl-L-homocysteine + a protein L-β-isoaspartate α-methyl ester ⇌ S-adenosyl-L-methionine + a [protein]-L-β-isoaspartate | intracellular | 2.1.1.77 | MetaCyc_GHNY_1442_MONOMER | -
MNXR37817_i | S-adenosyl-L-homocysteine + cobalt-precorrin-5A ⇌ S-adenosyl-L-methionine + cobalt-precorrin-4 | intracellular | 2.1.1.133 | MetaCyc_GHNY_485_MONOMER | -
MNXR37816_i | H(+) + S-adenosyl-L-methionine + cobalt-precorrin-3 ⇌ S-adenosyl-L-homocysteine + cobalt-precorrin-4 | intracellular | 2.1.1.131 | MetaCyc_GHNY_487_MONOMER | -
MNXR4115_i | H(+) + precorrin-3A(7-) + S-adenosyl-L-homocysteine ⇌ S-adenosyl-L-methionine + precorrin-2(7-) | intracellular | 2.1.1.130 | MetaCyc_GHNY_484_MONOMER | -
MNXR63613_i | 4 H(+) + cobalt-precorrin-2 ⇌ precorrin-2(7-) + Co(2+) | intracellular | 4.99.1.3 | - | -
RXN-13826 | precorrin-7: C44H52N4O14 + S-adenosyl-L-methionine ⇌ precorrin-8X(7-) + S-adenosyl-L-homocysteine + 2 H(+) | intracellular | - | MetaCyc_GHNY_483_MONOMER | -
MNXR1632_i | H(+) + S-adenosyl-L-homocysteine + ubiquinol-8 ⇌ S-adenosyl-L-methionine + 3-demethylubiquinol-8 | intracellular | 2.1.1.64 | MetaCyc_GHNY_2522_MONOMER | -
MNXR24120_i | 2 H(+) + an epoxyqueuosine34 in tRNA + adenine + L-methionine zwitterion ⇌ a 7-aminomethyl-7-deazaguanosine34 in tRNA + S-adenosyl-L-methionine | intracellular | 2.4.99.17 | MetaCyc_GHNY_858_MONOMER | -
MNXR63854_i | 7-ammoniomethyl-7-deazaguanine + a guanine34 in tRNA ⇌ a 7-aminomethyl-7-deazaguanosine34 in tRNA + guanine | intracellular | 2.4.2.29 | MetaCyc_GHNY_859_MONOMER | -
MNXR24172_i | H2O + guanosine ⇌ aldehydo-D-ribose + guanine | intracellular | 3.2.2.1 | - | -
MNXR20774_i | D-ribulose ⇌ aldehydo-D-ribose | intracellular | 5.3.1.20 | MetaCyc_GHNY_2659_MONOMER | -
MNXR24255_i | beta-D-ribose ⇌ aldehydo-D-ribose | intracellular | - | - | -
MNXR6175_i | H2O + uridine ⇌ uracil + aldehydo-D-ribose | intracellular | 3.2.2.3 | - | -
MNXR5507_i | H2O + cytidine ⇌ aldehydo-D-ribose + cytosine | intracellular | 3.2.2.- | - | -
MNXR20082_i | H2O + adenosine ⇌ adenine + aldehydo-D-ribose | intracellular | 3.2.2.7 | - | -
MNXR32316_i | H(+) + S-adenosyl-L-homocysteine + acetate + precorrin-6A ⇌ precorrin-5(8-) + S-adenosyl-L-methionine + H2O | intracellular | 2.1.1.152 | MetaCyc_GHNY_484_MONOMER | -
MNXR36765_i | 2 H(+) + precorrin-4(8-) + S-adenosyl-L-homocysteine ⇌ S-adenosyl-L-methionine + precorrin-3B | intracellular | 2.1.1.131 | MetaCyc_GHNY_487_MONOMER | -
MNXR37261_i | H2O + NAD(+) + precorrin-3B ⇌ H(+) + NADH(2-) + precorrin-3A(7-) + dioxygen | intracellular | 1.14.13.83 | - | -
MNXR2968_i: L-Histidinol:NAD+ oxidoreductase | 3 H(+) + 2 NADH(2-) + L-histidine zwitterion ⇌ L-histidinol(1+) + H2O + 2 NAD(+) | intracellular | 1.1.1.23 | MetaCyc_GHNY_384_MONOMER | -
MNXR23948_i | H(+) + NADH(2-) + a crotonyl-[acp] ⇌ a butyryl-[acp] + NAD(+) | intracellular | 1.3.1.9 | MetaCyc_GHNY_2596_MONOMER | -
MNXR23862_i | H(+) + NADPH + a crotonyl-[acp] ⇌ NADP(+) + a butyryl-[acp] | intracellular | 1.3.1.39 | MetaCyc_GHNY_257_MONOMER or MetaCyc_GHNY_2730_MONOMER | -
MNXR63792_i | H(+) + a butyryl-[acp] + malonyl-CoA ⇌ CoA + CO(2) + a 3-oxo-hexanoyl-[acp] | intracellular | 2.3.1.41 | MetaCyc_GHNY_1722_MONOMER or MetaCyc_GHNY_1723_MONOMER or MetaCyc_GHNY_257_MONOMER or MetaCyc_GHNY_288_MONOMER or MetaCyc_GHNY_1624_MONOMER or MetaCyc_GHNY_1628_MONOMER or MetaCyc_GHNY_2730_MONOMER or MetaCyc_GHNY_3319_MONOMER | -
MNXR23864_i | H(+) + NADPH + a 3-oxo-hexanoyl-[acp] ⇌ an (R)-3-hydroxyhexanoyl-[acp] + NADP(+) | intracellular | 1.1.1.100 | MetaCyc_GHNY_257_MONOMER or MetaCyc_GHNY_1555_MONOMER or MetaCyc_GHNY_1626_MONOMER or MetaCyc_GHNY_2097_MONOMER or MetaCyc_GHNY_2730_MONOMER | -
MNXR23865_i | H2O + a trans hex-2-enoyl-[acp] ⇌ an (R)-3-hydroxyhexanoyl-[acp] | intracellular | 4.2.1.59 | - | -
MNXR37828_i | 3 H(+) + NADP(+) + divinyl protochlorophyllide a ⇌ NADPH + 131-oxo-magnesium-protoporphyrin IX 13-monomethyl ester | intracellular | 1.14.13.- | MetaCyc_GHNY_599_MONOMER | -
MNXR37827_i | 3 H(+) + NADP(+) + 131-oxo-magnesium-protoporphyrin IX 13-monomethyl ester ⇌ NADPH + 131-hydroxy-magnesium-protoporphyrin IX 13-monomethyl ester | intracellular | 1.14.13.- | MetaCyc_GHNY_599_MONOMER | -
MNXR52397_i | H2O + NADPH + magnesium-protoporphyrin IX 13-monomethyl ester ⇌ 3 H(+) + NADP(+) + 131-hydroxy-magnesium-protoporphyrin IX 13-monomethyl ester | intracellular | 1.14.13.- | MetaCyc_GHNY_599_MONOMER | -
MNXR23861_i | H(+) + NADPH + an acetoacetyl-[acp] ⇌ NADP(+) + a (R)-3-hydroxybutanoyl-[acp] | intracellular | 1.1.1.100 | MetaCyc_GHNY_257_MONOMER or MetaCyc_GHNY_1555_MONOMER or MetaCyc_GHNY_1626_MONOMER or MetaCyc_GHNY_2097_MONOMER or MetaCyc_GHNY_2730_MONOMER | -
MNXR20006_i | H2O + a crotonyl-[acp] ⇌ a (R)-3-hydroxybutanoyl-[acp] | intracellular | 4.2.1.59 | MetaCyc_GHNY_257_MONOMER or MetaCyc_GHNY_2730_MONOMER | -
RXN3O-5293 | a stearoyl-[acp] + NADP(+) ⇌ a trans-octadec-2-enoyl-[acp] + NADPH + H(+) | intracellular | - | MetaCyc_GHNY_257_MONOMER or MetaCyc_GHNY_2730_MONOMER | -
MNXR23933_i | a trans-octadec-2-enoyl-[acp] + H2O ⇌ a (R)-3-hydroxystearoyl-[acp] | intracellular | 4.2.1.59 | - | -
MNXR23932_i | H(+) + a 3-oxo-stearoyl-[acp] + NADPH ⇌ a (R)-3-hydroxystearoyl-[acp] + NADP(+) | intracellular | 1.1.1.100 | MetaCyc_GHNY_257_MONOMER or MetaCyc_GHNY_1555_MONOMER or MetaCyc_GHNY_1626_MONOMER or MetaCyc_GHNY_2097_MONOMER or MetaCyc_GHNY_2730_MONOMER | -
MNXR23880_i | H(+) + NADPH + a trans tetradec-2-enoyl-[acp] ⇌ NADP(+) + a myristoyl-[acp] | intracellular | 1.3.1.39 | MetaCyc_GHNY_257_MONOMER or MetaCyc_GHNY_2730_MONOMER | -
MNXR23953_i | H(+) + NADH(2-) + a trans tetradec-2-enoyl-[acp] ⇌ a myristoyl-[acp] + NAD(+) | intracellular | 1.3.1.9 | - | -
MNXR37201_i | holo-[acyl-carrier protein] + Kdo2-lipid A(6-) ⇌ (KDO)2-(lauroyl)-lipid IVA + a myristoyl-[acp] | intracellular | 2.3.1.- | MetaCyc_GHNY_91_MONOMER | -
MNXR63797_i | H(+) + a myristoyl-[acp] + malonyl-CoA ⇌ CoA + CO(2) + a 3-oxo-palmitoyl-[acp] | intracellular | 2.3.1.41 | MetaCyc_GHNY_1722_MONOMER or MetaCyc_GHNY_1723_MONOMER or MetaCyc_GHNY_257_MONOMER or MetaCyc_GHNY_288_MONOMER or MetaCyc_GHNY_1624_MONOMER or MetaCyc_GHNY_1628_MONOMER or MetaCyc_GHNY_2730_MONOMER or MetaCyc_GHNY_3319_MONOMER | -
MNXR23882_i | H(+) + NADPH + a 3-oxo-palmitoyl-[acp] ⇌ an (R)-3-hydroxypalmitoyl-[acp] + NADP(+) | intracellular | 1.1.1.100 | - | -
MNXR20008_i | H2O + a trans hexadecenoyl-[acp] ⇌ an (R)-3-hydroxypalmitoyl-[acp] | intracellular | 4.2.1.59 | - | -
MNXR23883_i | H(+) + NADPH + a trans hexadecenoyl-[acp] ⇌ a palmitoyl-[acp] + NADP(+) | intracellular | 1.3.1.39 | MetaCyc_GHNY_257_MONOMER or MetaCyc_GHNY_2730_MONOMER | -
MNXR38007_i | 1-palmitoyl-sn-glycerol 3-phosphate + a palmitoyl-[acp] ⇌ dipalmitoyl phosphatidate + holo-[acyl-carrier protein] | intracellular | 2.3.1.51 | MetaCyc_GHNY_363_MONOMER | -
RXN3O-5304 | a stearoyl-[acp] + CoA ⇌ stearoyl-CoA(4-) + holo-[acyl-carrier protein] | intracellular | - | MetaCyc_GHNY_257_MONOMER or MetaCyc_GHNY_2730_MONOMER | -